One subsystem of AGORA2 Salmonella enterica subsp enterica serovar Newport str CVM 4176, a genome-scale metabolic model of Salmonella enterica subsp enterica serovar Newport str CVM 4176, version 2.01: 3 reactions and 1 gene.

- 3-Fluorocyclohexadiene-cis,cis-1,2-diol-1-carboxylate + NAD+ -> 3-Fluorocatechol + CO2 + NADH in the cytosol. 3-fluorocyclohexadiene-cis,cis-1,2-diol-1-carboxylate:NAD+oxidoreductase (decarboxylating), encoded by WP_001112172.1.
- 4-Fluorocyclohexadiene-cis,cis-1,2-diol-1-carboxylate + NAD+ <-> 4-Fluorocatechol + CO2 + NADH in the cytosol. 4-fluorocyclohexadiene-cis,cis-1,2-diol-1-carboxylate:NAD+oxidoreductase (decarboxylating), encoded by WP_001112172.1.
- 5-Fluorocyclohexadiene-cis,cis-1,2-diol-1-carboxylate + NAD+ <-> 4-Fluorocatechol + CO2 + NADH in the cytosol. 5-Fluorocyclohexadiene-cis,cis-1,2-diol-1-carboxylate:NAD+oxidoreductase (decarboxylating), encoded by WP_001112172.1.

Subsystem: Fluorobenzoate degradation